A KEGG organism pathway
Organism: Xanthomonas sp. SI (Prokaryotes > Bacteria > other Gammaproteobacteria > Xanthomonas)
The steps and any description are KEGG's general ones. This genome's genes are matched to them by orthology.
Only part of this genome's gene assignments is listed here.

[Reactions]
  2-Oxo-2,3-dihydrofuran-5-acetate => 3-Oxoadipate. 2-Oxo-2,3-dihydrofuran-5-acetate + H2O <=> 3-Oxoadipate (R02991, EC 3.1.1.24). Catalysed by 3-oxoadipate enol-lactonase: HEP75_00322.
  2-Hydroxy-2,4-pentadienoate => 4-Hydroxy-2-oxopentanoate. 2-Hydroxy-2,4-pentadienoate + H2O <=> 4-Hydroxy-2-oxopentanoate (R02601, EC 4.2.1.80). Catalysed by 2-keto-4-pentenoate hydratase: HEP75_00085.
  3-Oxoadipyl-CoA => Succinyl-CoA + Acetyl-CoA. Succinyl-CoA + Acetyl-CoA <=> CoA + 3-Oxoadipyl-CoA (R00829, EC 2.3.1.16). Catalysed by acetyl-CoA acyltransferase: fadA (HEP75_02505).
  2-Carboxy-2,5-dihydro-5-oxofuran-2-acetate <=> 2-Oxo-2,3-dihydrofuran-5-acetate. 2-Carboxy-2,5-dihydro-5-oxofuran-2-acetate <=> 2-Oxo-2,3-dihydrofuran-5-acetate + CO2 (R03470, EC 4.1.1.44). Catalysed by 4-carboxymuconolactone decarboxylase: HEP75_00457.
  3-Hydroxypimeloyl-CoA => 3-Oxopimeloyl-CoA. 3-Hydroxypimeloyl-CoA + NAD+ <=> 3-Oxopimeloyl-CoA + NADH + H+ (R05305, EC 1.1.1.35). Catalysed by 3-hydroxyacyl-CoA dehydrogenase / enoyl-CoA hydratase / 3-hydroxybutyryl-CoA epimerase: HEP75_02890; 3-hydroxyacyl-CoA dehydrogenase: fadB (HEP75_02504).
  3-Oxopimeloyl-CoA => Glutaryl-CoA. 3-Oxopimeloyl-CoA + CoA <=> Glutaryl-CoA + Acetyl-CoA (R05586, EC 2.3.1.16). Catalysed by acetyl-CoA acyltransferase: fadA.
  Glutaryl-CoA => Crotonoyl-CoA. Glutaryl-CoA + Electron-transferring flavoprotein <=> Crotonoyl-CoA + Reduced electron-transferring flavoprotein + CO2 (R02488, EC 1.3.8.6). Catalysed by glutaryl-CoA dehydrogenase: HEP75_01823.
  Crotonoyl-CoA => (S)-3-Hydroxybutanoyl-CoA. (S)-3-Hydroxybutanoyl-CoA <=> Crotonoyl-CoA + H2O (R03026, EC 4.2.1.17). Catalysed by 3-hydroxyacyl-CoA dehydrogenase / enoyl-CoA hydratase / 3-hydroxybutyryl-CoA epimerase: HEP75_02890.
  Acetoacetyl-CoA => Acetyl-CoA. 2 Acetyl-CoA <=> CoA + Acetoacetyl-CoA (R00238, EC 2.3.1.16, 2.3.1.9). Catalysed by acetyl-CoA C-acetyltransferase: HEP75_00251, HEP75_02859; acetyl-CoA acyltransferase: fadA.

This pathway is Benzoate degradation - Xanthomonas sp. SI.
KEGG pathway xai00362
Class: Metabolism > Xenobiotics biodegradation and metabolism
